2702.465 (emmamglass/bacterialvaginosis_interactions): One carbon pool by folate
Organism: Gardnerella vaginalis
11 reactions and 5 genes.
The model file names no subsystems; reactions are grouped by the subsystem or pathway that their identifiers have in BiGG, VMH, KEGG or MetaCyc, so a group may be only a fragment of its pathway.
The model names genes by KEGG entries, such as lpil:LIP_0154. These are probably homologs, not this organism's own genes.

1. 5-Formyltetrahydrofolate Cyclo-Ligase (rxn32228_c), EC 6.3.3.2
   5-Formyltetrahydrofolate + ATP => ADP + Phosphate + 5-10-Methenyltetrahydrofolate  (cytosol)
   Genes: lpil:LIP_0154

2. Methenyltetrahydrofolate Cyclohydrolase (rxn35246_c), EC 3.5.4.9
   H+ + 10-Formyltetrahydrofolate <=> 5-10-Methenyltetrahydrofolate + H2O  (cytosol)
   Genes: gva:HMPREF0424_0600

3. Methylenetetrahydrofolate Dehydrogenase (Nadp+) (rxn32777_c), EC 1.5.1.5
   NADPH + 5-10-Methenyltetrahydrofolate <=> NADP + 5-10-Methylenetetrahydrofolate  (cytosol)
   Genes: gva:HMPREF0424_0600

4. Formate--Tetrahydrofolate Ligase (rxn31923_c), EC 6.3.4.3
   ATP + Formate + Tetrahydrofolate <=> ADP + Phosphate + 10-Formyltetrahydrofolate  (cytosol)
   Genes: gvg:HMPREF0421_20275

5. 10-Formyltetrahydrofolate:L-methionyl-tRNA N-formyltransferase (rxn30128_c), EC 2.1.2.9
   L-Methionyl-tRNA + 10-Formyltetrahydrofolate <=> N-Formylmethionyl-tRNA + H+ + Tetrahydrofolate  (cytosol)
   Genes: thef:E1B22_08265

6. 5,6,7,8-Tetrahydrofolate:Nadp+ Oxidoreductase (rxn12649_c), EC 1.5.1.3
   Folate + 2 NADPH + 2 H+ <=> 2 NADP + Tetrahydrofolate  (cytosol)
   Genes: gvg:HMPREF0421_20548

7. 5,6,7,8-tetrahydrofolate:NADP+ oxidoreductase (rxn30104_c), EC 1.5.1.3
   NADP + Tetrahydrofolate <=> NADPH + H+ + Dihydrofolate  (cytosol)
   Genes: gvg:HMPREF0421_20548

8. Dihydrofolate:NAD+ oxidoreductase (rxn01601_c), EC 1.5.1.3
   NAD + Dihydrofolate <=> NADH + H+ + Folate  (cytosol)
   Genes: gvg:HMPREF0421_20548

9. 5,6,7,8-Tetrahydrofolate:NAD+ oxidoreductase (rxn14120_c), EC 1.5.1.3
   2 NAD + Tetrahydrofolate <=> 2 NADH + 2 H+ + Folate  (cytosol)
   Genes: gvg:HMPREF0421_20548

10. Dihydrofolate:NADP+ oxidoreductase (rxn01602_c), EC 1.5.1.3
   NADP + Dihydrofolate <=> NADPH + H+ + Folate  (cytosol)
   Genes: gvg:HMPREF0421_20548

11. 5,6,7,8-Tetrahydrofolate:NAD+ oxidoreductase (rxn32434_c), EC 1.5.1.3
   NADH + H+ + Dihydrofolate <=> NAD + Tetrahydrofolate  (cytosol)
   Genes: gvg:HMPREF0421_20548